KBase model GCF_000828475.1: Fatty acid elongation
Organism: Methyloceanibacter caenitepidi
17 reactions and 4 genes.
The model file names no subsystems; reactions are grouped by the subsystem or pathway that their identifiers have in BiGG, VMH, KEGG or MetaCyc, so a group may be only a fragment of its pathway.

1. (S)-3-Hydroxyhexadecanoyl-CoA:NAD+ oxidoreductase, EC 1.1.1.211, 1.1.1.35
   NAD + (S)-3-Hydroxyhexadecanoyl-CoA ⇌ NADH + H+ + 3-Oxopalmitoyl-CoA  (cytosol)
   Genes: GL4_RS08305
   KEGG R04737

2. myristoyl-CoA:acetylCoA C-myristoyltransferase, EC 2.3.1.155, 2.3.1.16
   Acetyl-CoA + Myristoyl-CoA ⇌ CoA + 3-Oxopalmitoyl-CoA  (cytosol)
   Genes: GL4_RS08310
   KEGG R03991

3. Hexanoyl-CoA:acetyl-CoA C-acyltransferase, EC 2.3.1.16
   Acetyl-CoA + Hexanoyl-CoA ⇌ CoA + 3-Oxooctanoyl-CoA  (cytosol)
   Genes: GL4_RS08310
   KEGG R04747

4. (S)-Hydroxyoctanoyl-CoA:NAD+ oxidoreductase, EC 1.1.1.211, 1.1.1.35
   NAD + (S)-Hydroxyoctanoyl-CoA ⇌ NADH + H+ + 3-Oxooctanoyl-CoA  (cytosol)
   Genes: GL4_RS08305
   KEGG R04745

5. (S)-Hydroxydecanoyl-CoA hydro-lyase, EC 4.2.1.17, 4.2.1.74
   (S)-Hydroxydecanoyl-CoA ⇌ H2O + (2E)-Decenoyl-CoA  (cytosol)
   Genes: GL4_RS08305 and GL4_RS09730
   KEGG R04744

6. (S)-3-Hydroxydodecanoyl-CoA hydro-lyase, EC 4.2.1.17, 4.2.1.74
   (S)-3-Hydroxydodecanoyl-CoA ⇌ H2O + (2E)-Dodecenoyl-CoA  (cytosol)
   Genes: GL4_RS08305 and GL4_RS09730
   KEGG R04170

7. (S)-3-Hydroxytetradecanoyl-CoA:NAD+ oxidoreductase, EC 1.1.1.211, 1.1.1.35
   NAD + (S)-3-Hydroxytetradecanoyl-CoA ⇌ NADH + H+ + 3-Oxotetradecanoyl-CoA  (cytosol)
   Genes: GL4_RS08305
   KEGG R04739

8. Lauroyl-CoA:acetyl-CoA C-acyltransferase, EC 2.3.1.16
   Acetyl-CoA + Lauroyl-CoA ⇌ CoA + 3-Oxotetradecanoyl-CoA  (cytosol)
   Genes: GL4_RS08310
   KEGG R03858

9. (S)-3-Hydroxyhexadecanoyl-CoA hydro-lyase, EC 4.2.1.17, 4.2.1.74
   (S)-3-Hydroxyhexadecanoyl-CoA ⇌ H2O + (2E)-Hexadecenoyl-CoA  (cytosol)
   Genes: GL4_RS08305 and GL4_RS09730
   KEGG R04738

10. (S)-Hydroxydecanoyl-CoA:NAD+ oxidoreductase, EC 1.1.1.211, 1.1.1.35
   NAD + (S)-Hydroxydecanoyl-CoA ⇌ NADH + H+ + 3-Oxodecanoyl-CoA  (cytosol)
   Genes: GL4_RS08305
   KEGG R04743

11. Octanoyl-CoA:acetyl-CoA C-acyltransferase, EC 2.3.1.16
   Acetyl-CoA + Octanoyl-CoA ⇌ CoA + 3-Oxodecanoyl-CoA  (cytosol)
   Genes: GL4_RS08310
   KEGG R03778

12. (S)-Hydroxyoctanoyl-CoA hydro-lyase, EC 4.2.1.17, 4.2.1.74
   (S)-Hydroxyoctanoyl-CoA ⇌ H2O + (2E)-Octenoyl-CoA  (cytosol)
   Genes: GL4_RS08305 and GL4_RS09730
   KEGG R04746

13. Decanoyl-CoA:acetyl-CoA C-acyltransferase, EC 2.3.1.16
   Acetyl-CoA + Decanoyl-CoA ⇌ CoA + 3-Oxododecanoyl-CoA  (cytosol)
   Genes: GL4_RS08310
   KEGG R04742

14. (S)-3-Hydroxydodecanoyl-CoA:NAD+ oxidoreductase, EC 1.1.1.211, 1.1.1.35
   NAD + (S)-3-Hydroxydodecanoyl-CoA ⇌ NADH + H+ + 3-Oxododecanoyl-CoA  (cytosol)
   Genes: GL4_RS08305
   KEGG R04741

15. (S)-Hydroxyhexanoyl-CoA:NAD+ oxidoreductase, EC 1.1.1.211, 1.1.1.35
   NAD + (S)-Hydroxyhexanoyl-CoA ⇌ NADH + H+ + 3-Oxohexanoyl-CoA  (cytosol)
   Genes: GL4_RS08305
   KEGG R04748

16. butanoyl-CoA:acetyl-CoA C-butanoyltransferase, EC 2.3.1.16, 2.3.1.9
   Acetyl-CoA + Butyryl-CoA ⇌ CoA + 3-Oxohexanoyl-CoA  (cytosol)
   Genes: GL4_RS08310 or (GL4_RS00075 and GL4_RS08310)
   KEGG R01177

17. (S)-3-Hydroxytetradecanoyl-CoA hydro-lyase, EC 4.2.1.17, 4.2.1.74
   (S)-3-Hydroxytetradecanoyl-CoA ⇌ H2O + (2E)-Tetradecenoyl-CoA  (cytosol)
   Genes: GL4_RS08305 and GL4_RS09730
   KEGG R04740